# Cardiolipin Biosynthesis CL(20:4(5Z,8Z,11Z,14Z)/16:1(9Z)/20:4(5Z,8Z,11Z,14Z)/18:2(9Z,12Z)) (SMP0029600, PW030477)

Organism: Homo sapiens
Category: Metabolite Pathway / Metabolic

## Summary
Cardiolipin (CL) is an important component of the inner mitochondrial membrane where it constitutes about 20% of the total lipid composition. It is essential for the optimal function of numerous enzymes that are involved in mitochondrial energy metabolism. (Wikipedia) Cardiolipin biosynthesis occurs mainly in the mitochondria, but there also exists an alternative synthesis route for CDP-diacylglycerol that takes place in the endoplasmic reticulum. This second route may supplement this pathway. All membrane-localized enzymes are coloured dark green in the image. First, dihydroxyacetone phosphate (or glycerone phosphate) from glycolysis is used by the cytosolic enzyme glycerol-3-phosphate dehydrogenase [NAD(+)] to synthesize sn-glycerol 3-phosphate. Second, the mitochondrial outer membrane enzyme glycerol-3-phosphate acyltransferase esterifies an acyl-group to the sn-1 position of sn-glycerol 3-phosphate to form 1-acyl-sn-glycerol 3-phosphate (lysophosphatidic acid or LPA). Third, the enzyme 1-acyl-sn-glycerol-3-phosphate acyltransferase converts LPA into phosphatidic acid (PA or 1,2-diacyl-sn-glycerol 3-phosphate) by esterifying an acyl-group to the sn-2 position of the glycerol backbone. PA is then transferred to the inner mitochondrial membrane to continue cardiolipin synthesis. Fourth, magnesium-dependent phosphatidate cytidylyltransferase catalyzes the conversion of PA into CDP-diacylglycerol. Fifth, CDP-diacylglycerol--glycerol-3-phosphate 3-phosphatidyltransferase synthesizes phosphatidylglycerophosphate (PGP). Sixth, phosphatidylglycerophosphatase and protein-tyrosine phosphatase dephosphorylates PGP to form phosphatidylglycerol (PG). Last, cardiolipin synthase catalyzes the synthesis of cardiolipin by transferring a phosphatidyl group from a second CDP-diacylglycerol to PG. It requires a divalent metal cation cofactor.

## Proteins
Phosphatidate cytidylyltransferase 2 (CDS2, O95674); Cardiolipin synthase (CRLS1, Q9UJA2); CDP-diacylglycerol--glycerol-3-phosphate 3-phosphatidyltransferase, mitochondrial (PGS1, Q32NB8); Glycerol-3-phosphate acyltransferase 1, mitochondrial (GPAM, Q9HCL2); Glycerol-3-phosphate dehydrogenase [NAD(+)], cytoplasmic (GPD1, P21695); Phosphatidylglycerophosphatase and protein-tyrosine phosphatase 1 (PTPMT1, Q8WUK0); 1-acyl-sn-glycerol-3-phosphate acyltransferase epsilon (AGPAT5, Q9NUQ2)

## Metabolites
Arachidonyl-CoA; CDP-DG(20:4(5Z,8Z,11Z,14Z)/16:1(9Z)); CDP-DG(20:4(5Z,8Z,11Z,14Z)/18:2(9Z,12Z)); CL(20:4(5Z,8Z,11Z,14Z)/16:1(9Z)/20:4(5Z,8Z,11Z,14Z)/18:2(9Z,12Z)); Coenzyme A; Cytidine monophosphate; Cytidine triphosphate; Dihydroxyacetone phosphate; Glycerol 3-phosphate; Hydrogen Ion; LPA(20:4(5Z,8Z,11Z,14Z)/0:0); NAD; NADH; PA(20:4(5Z,8Z,11Z,14Z)/16:1(9Z)); PG(20:4(5Z,8Z,11Z,14Z)/16:1(9Z)); PGP(20:4(5Z,8Z,11Z,14Z)/16:1(9Z)); Palmitoleyl-CoA; Phosphate; Pyrophosphate; Water

## Reactions
1. NADH + Dihydroxyacetone phosphate + Hydrogen Ion => NAD + Glycerol 3-phosphate; enzyme: Glycerol-3-phosphate dehydrogenase [NAD(+)], cytoplasmic (GPD1)
2. Arachidonyl-CoA + Glycerol 3-phosphate => Coenzyme A + LPA(20:4(5Z,8Z,11Z,14Z)/0:0); enzyme: Glycerol-3-phosphate acyltransferase 1, mitochondrial (GPAM)
3. LPA(20:4(5Z,8Z,11Z,14Z)/0:0) + Palmitoleyl-CoA => Coenzyme A + PA(20:4(5Z,8Z,11Z,14Z)/16:1(9Z)); enzyme: 1-acyl-sn-glycerol-3-phosphate acyltransferase epsilon (AGPAT5)
4. Cytidine triphosphate + PA(20:4(5Z,8Z,11Z,14Z)/16:1(9Z)) => Pyrophosphate + CDP-DG(20:4(5Z,8Z,11Z,14Z)/16:1(9Z)); enzyme: Phosphatidate cytidylyltransferase 2 (CDS2); EC 2.7.7.41
5. Glycerol 3-phosphate + CDP-DG(20:4(5Z,8Z,11Z,14Z)/16:1(9Z)) => Cytidine monophosphate + PGP(20:4(5Z,8Z,11Z,14Z)/16:1(9Z)); enzyme: CDP-diacylglycerol--glycerol-3-phosphate 3-phosphatidyltransferase, mitochondrial (PGS1); EC 2.7.8.5
6. Water + PGP(20:4(5Z,8Z,11Z,14Z)/16:1(9Z)) => PG(20:4(5Z,8Z,11Z,14Z)/16:1(9Z)) + Phosphate; enzyme: Phosphatidylglycerophosphatase and protein-tyrosine phosphatase 1 (PTPMT1)
7. CDP-DG(20:4(5Z,8Z,11Z,14Z)/18:2(9Z,12Z)) + PG(20:4(5Z,8Z,11Z,14Z)/16:1(9Z)) => Cytidine monophosphate + CL(20:4(5Z,8Z,11Z,14Z)/16:1(9Z)/20:4(5Z,8Z,11Z,14Z)/18:2(9Z,12Z)); enzyme: Cardiolipin synthase (CRLS1)

## Linked pathways
Glycolysis via Dihydroxyacetone phosphate

## References
PMID 16678169, PMID 21173190, PMID 22409430, PMID 18238778, PMID 16460752, PMID 24549054, PMID 7772607, PMID 14702039, PMID 17974005